Cardiolipin Biosynthesis CL(22:5(4Z,7Z,10Z,13Z,16Z)/22:5(4Z,7Z,10Z,13Z,16Z)/22:5(7Z,10Z,13Z,16Z,19Z)/18:2(9Z,12Z)) (SMP0072400, PW073416)

Organism: Mus musculus
Category: Metabolic

Summary
Cardiolipin (CL) is an important component of the inner mitochondrial membrane where it constitutes about 20% of the total lipid composition. It is essential for the optimal function of numerous enzymes that are involved in mitochondrial energy metabolism (Wikipedia). Cardiolipin biosynthesis occurs mainly in the mitochondria, but there also exists an alternative synthesis route for CDP-diacylglycerol that takes place in the endoplasmic reticulum. This second route may supplement this pathway. All membrane-localized enzymes are coloured dark green in the image. First, dihydroxyacetone phosphate (or glycerone phosphate) from glycolysis is used by the cytosolic enzyme glycerol-3-phosphate dehydrogenase [NAD(+)] to synthesize sn-glycerol 3-phosphate. Second, the mitochondrial outer membrane enzyme glycerol-3-phosphate acyltransferase esterifies an acyl-group to the sn-1 position of sn-glycerol 3-phosphate to form 1-acyl-sn-glycerol 3-phosphate (lysophosphatidic acid or LPA). Third, the enzyme 1-acyl-sn-glycerol-3-phosphate acyltransferase converts LPA into phosphatidic acid (PA or 1,2-diacyl-sn-glycerol 3-phosphate) by esterifying an acyl-group to the sn-2 position of the glycerol backbone. PA is then transferred to the inner mitochondrial membrane to continue cardiolipin synthesis. Fourth, magnesium-dependent phosphatidate cytidylyltransferase catalyzes the conversion of PA into CDP-diacylglycerol. Fifth, CDP-diacylglycerol--glycerol-3-phosphate 3-phosphatidyltransferase synthesizes phosphatidylglycerophosphate (PGP). Sixth, phosphatidylglycerophosphatase and protein-tyrosine phosphatase dephosphorylates PGP to form phosphatidylglycerol (PG). Last, cardiolipin synthase catalyzes the synthesis of cardiolipin by transferring a phosphatidyl group from a second CDP-diacylglycerol to PG. It requires a divalent metal cation cofactor.

Steps
1. NADH + Dihydroxyacetone phosphate + Hydrogen Ion => NAD + Glycerol 3-phosphate; enzyme: Glycerol-3-phosphate dehydrogenase [NAD(+)], cytoplasmic (Gpd1)
2. Osbondoyl-CoA + Glycerol 3-phosphate => Coenzyme A + LPA(22:5(4Z,7Z,10Z,13Z,16Z)/0:0); enzyme: Glycerol-3-phosphate acyltransferase 1, mitochondrial (Gpam)
3. Osbondoyl-CoA + LPA(22:5(4Z,7Z,10Z,13Z,16Z)/0:0) => Coenzyme A + PA(22:5(4Z,7Z,10Z,13Z,16Z)/22:5(4Z,7Z,10Z,13Z,16Z)); enzyme: 1-acyl-sn-glycerol-3-phosphate acyltransferase epsilon (Agpat5)
4. Transport: PA(22:5(4Z,7Z,10Z,13Z,16Z)/22:5(4Z,7Z,10Z,13Z,16Z)) [Mitochondrial Outer Membrane] => PA(22:5(4Z,7Z,10Z,13Z,16Z)/22:5(4Z,7Z,10Z,13Z,16Z)) [Mitochondrial Inner Membrane]
5. Cytidine triphosphate + PA(22:5(4Z,7Z,10Z,13Z,16Z)/22:5(4Z,7Z,10Z,13Z,16Z)) => CDP-DG(22:5(4Z,7Z,10Z,13Z,16Z)/22:5(4Z,7Z,10Z,13Z,16Z)) + Pyrophosphate; enzyme: Phosphatidate cytidylyltransferase 2 (Cds2); EC 2.7.7.41
6. CDP-DG(22:5(4Z,7Z,10Z,13Z,16Z)/22:5(4Z,7Z,10Z,13Z,16Z)) + Glycerol 3-phosphate => Cytidine monophosphate + PGP(22:5(4Z,7Z,10Z,13Z,16Z)/22:5(4Z,7Z,10Z,13Z,16Z)); enzyme: CDP-diacylglycerol--glycerol-3-phosphate 3-phosphatidyltransferase, mitochondrial (Pgs1); EC 2.7.8.5
7. Water + PGP(22:5(4Z,7Z,10Z,13Z,16Z)/22:5(4Z,7Z,10Z,13Z,16Z)) => Phosphate + PG(22:5(4Z,7Z,10Z,13Z,16Z)/22:5(4Z,7Z,10Z,13Z,16Z)); enzyme: Phosphatidylglycerophosphatase and protein-tyrosine phosphatase 1 (Ptpmt1)
8. CDP-DG(22:5(7Z,10Z,13Z,16Z,19Z)/18:2(9Z,12Z)) + PG(22:5(4Z,7Z,10Z,13Z,16Z)/22:5(4Z,7Z,10Z,13Z,16Z)) => Cytidine monophosphate + CL(22:5(4Z,7Z,10Z,13Z,16Z)/22:5(4Z,7Z,10Z,13Z,16Z)/22:5(7Z,10Z,13Z,16Z,19Z)/18:2(9Z,12Z)); enzyme: Cardiolipin synthase (CMP-forming) (Crls1)

Linked pathways
Glycolysis via Dihydroxyacetone phosphate

Proteins
Glycerol-3-phosphate acyltransferase 1, mitochondrial (Gpam, Q61586); Phosphatidylglycerophosphatase and protein-tyrosine phosphatase 1 (Ptpmt1, Q66GT5); CDP-diacylglycerol--glycerol-3-phosphate 3-phosphatidyltransferase, mitochondrial (Pgs1, Q8BHF7); Phosphatidate cytidylyltransferase 2 (Cds2, Q99L43); 1-acyl-sn-glycerol-3-phosphate acyltransferase epsilon (Agpat5, Q9D1E8); Cardiolipin synthase (CMP-forming) (Crls1, Q80ZM8); Glycerol-3-phosphate dehydrogenase [NAD(+)], cytoplasmic (Gpd1, P13707)

Metabolites
CDP-DG(22:5(4Z,7Z,10Z,13Z,16Z)/22:5(4Z,7Z,10Z,13Z,16Z)); CDP-DG(22:5(7Z,10Z,13Z,16Z,19Z)/18:2(9Z,12Z)); CL(22:5(4Z,7Z,10Z,13Z,16Z)/22:5(4Z,7Z,10Z,13Z,16Z)/22:5(7Z,10Z,13Z,16Z,19Z)/18:2(9Z,12Z)); Coenzyme A; Cytidine monophosphate; Cytidine triphosphate; Dihydroxyacetone phosphate; Glycerol 3-phosphate; Hydrogen Ion; LPA(22:5(4Z,7Z,10Z,13Z,16Z)/0:0); NAD; NADH; Osbondoyl-CoA; PA(22:5(4Z,7Z,10Z,13Z,16Z)/22:5(4Z,7Z,10Z,13Z,16Z)); PG(22:5(4Z,7Z,10Z,13Z,16Z)/22:5(4Z,7Z,10Z,13Z,16Z)); PGP(22:5(4Z,7Z,10Z,13Z,16Z)/22:5(4Z,7Z,10Z,13Z,16Z)); Phosphate; Pyrophosphate; Water